Pantothenate and CoA biosynthesis in Eggerthella sp. CAG:1427 (metagenomic species pangenome msp_1217)
Subsystem of Gut microbiome atlas model msp_1217, a genome-scale metabolic model of Eggerthella sp. CAG:1427 (metagenomic species pangenome msp_1217). It holds 12 reactions.
The model file names no subsystems; reactions are grouped by the subsystem or pathway that their identifiers have in BiGG, VMH, KEGG or MetaCyc, so a group may be only a fragment of its pathway.

1. 2-Acetolactate pyruvate-lyase (carboxylating), EC 2.2.1.6, 4.1.3.18
   2 Pyruvate + H+ => CO2 + ALCTT  (cytosol)

2. 2,3-Dihydroxy-3-methylbutanoate:NADP+ oxidoreductase (isomerizing), EC 1.1.1.86
   NADPH + H+ + ALCTT => NADP + 2,3-Dihydroxy-isovalerate  (cytosol)

3. 2,3-Dihydroxy-3-methylbutanoate hydro-lyase, EC 4.2.1.9
   2,3-Dihydroxy-isovalerate => H2O + 3-Methyl-2-oxobutanoate  (cytosol)

4. (R)-Pantoate:NADP+ 2-oxidoreductase, EC 1.1.1.169
   NADPH + H+ + 2-Dehydropantoate => NADP + Pantoate  (cytosol)

5. ATP:pantothenate 4'-phosphotransferase, EC 2.7.1.33, 2.7.1.34
   ATP + Pantetheine => ADP + Phosphopantetheine  (cytosol)

6. ATP:pantetheine-4'-phosphate adenylyltransferase, EC 2.7.7.3
   ATP + Phosphopantetheine <=> PPi + Dephospho-CoA  (cytosol)

7. ATP:dephospho-CoA 3'-phosphotransferase, EC 2.7.1.24
   ATP + Dephospho-CoA => ADP + CoA  (cytosol)

8. ATP:pantothenate 4'-phosphotransferase, EC 2.7.1.33
   ATP + N-Pantothenoylcysteine <=> ADP + (R)-4'-Phosphopantothenoyl-L-cysteine  (cytosol)

9. N-[(R)-4'-Phosphopantothenoyl]-L-cysteine carboxy-lyase, EC 4.1.1.36
   H+ + (R)-4'-Phosphopantothenoyl-L-cysteine => CO2 + Phosphopantetheine  (cytosol)

10. CoA:apo-[acyl-carrier-protein] pantetheinephosphotransferase, EC 2.7.8.7
   CoA + apo-ACP => Adenosine 3-5-bisphosphate + ACP  (cytosol)

11. ATP:pantothenate 4'-phosphotransferase, EC 2.7.1.33
   ATP + PAN => ADP + 4-phosphopantothenate  (cytosol)

12. phosphopantothenate-cysteine ligase, EC 6.3.2.5
   CTP + L-Cysteine + 4-phosphopantothenate => PPi + CMP + (R)-4'-Phosphopantothenoyl-L-cysteine  (cytosol)